One subsystem of iCEL1314 (mxl6w94/C.elegans-longevity-simulation), a genome-scale metabolic model of Caenorhabditis elegans: 15 reactions and 27 genes.
The model file names no subsystems; reactions are grouped by the subsystem or pathway that their identifiers have in BiGG, VMH, KEGG or MetaCyc, so a group may be only a fragment of its pathway.

- Citrate <=> Isocitrate in the cytosol. citrate hydro-lyase (cis-aconitate-forming) (EC 4.2.1.3), encoded by aco-1. KEGG R01325, R01900.
- NAD+ + L-Malate <=> Oxaloacetate + H+ + NADH in the mitochondria. (S)-malate:NAD+ oxidoreductase (EC 1.1.1.37), encoded by mdh-1 or mdh-2. KEGG R00342.
- H2O + Oxaloacetate + Acetyl-CoA => Citrate + CoA + H+ in the mitochondria. acetyl-CoA:oxaloacetate C-acetyltransferase (thioester-hydrolysing) (EC 2.3.3.1), encoded by cts-1. KEGG R00351.
- Citrate <=> Isocitrate in the mitochondria. isocitrate hydro-lyase (cis-aconitate-forming) (EC 4.2.1.3), encoded by aco-2. KEGG R01325, R01900.
- NAD+ + Isocitrate => NADH + 2-Oxoglutarate + CO2 in the mitochondria. Isocitrate:NAD+ oxidoreductase (decarboxylating) (EC 1.1.1.41), encoded by idha-1 and idhb-1 and (idhg-1 or idhg-2). KEGG R00709.
- 2-Oxoglutarate + NAD+ + CoA => Succinyl-CoA + CO2 + NADH in the mitochondria. 2-oxoglutarate dehydrogenase (EC 1.2.4.2, 2.3.1.61, 1.8.1.4), encoded by ogdh-1 and ogdh-2 and dlst-1 and dld-1. KEGG R00621, R03316.
- GTP + Succinate + CoA <=> Succinyl-CoA + GDP + Phosphate in the mitochondria. Succinate:CoA ligase (GDP-forming) (EC 6.2.1.4), encoded by (sucl-1 or sucl-2) and sucg-1. KEGG R00432.
- ATP + CoA + Succinate <=> Succinyl-CoA + Phosphate + ADP in the mitochondria. Succinate:CoA ligase (ADP-forming) (EC 6.2.1.5), encoded by (sucl-1 or sucl-2) and suca-1. KEGG R00405.
- Pyruvate + Bicarbonate + ATP => Oxaloacetate + Phosphate + ADP + H+ in the mitochondria. Pyruvate:carbon-dioxide ligase (ADP-forming) (EC 6.4.1.1), encoded by pyc-1. KEGG R00344.
- L-Malate <=> H2O + Fumarate in the mitochondria. (S)-malate hydro-lyase (fumarate-forming) (EC 4.2.1.2), encoded by fum-1. KEGG R01082.
- Rhodoquinonol-9 + Fumarate => Rhodoquinone-9 + Succinate in the mitochondria. fumarate reductase (EC 1.3.5.4), encoded by F48E8.3. KEGG R02164.
- Ubiquinone + Succinate => Ubiquinol + Fumarate in the mitochondria. Succinate:ubiquinone oxidoreductase (EC 1.3.5.1), encoded by (sdha-1 or sdha-2) and sdhb-1 and mev-1 and sdhd-1. KEGG R02164.
- L-Malate + NAD+ <=> NADH + Oxaloacetate + H+ in the cytosol. (S)-malate:NAD+ oxidoreductase (EC 1.1.1.37), encoded by mdh-1. KEGG R00342.
- ATP + Citrate + CoA => ADP + Oxaloacetate + Acetyl-CoA + Phosphate in the cytosol. acetyl-CoA:oxaloacetate C-acetyltransferase [(pro-S)-carboxymethyl-forming, ADP-phosphorylating] (EC 2.3.3.8), encoded by acly-2 or acly-1. KEGG R00352.
- L-Malate <=> H2O + Fumarate in the cytosol. (S)-malate hydro-lyase (fumarate-forming) (cytosolic) (EC 4.2.1.2), encoded by fum-1. KEGG R01082.

Subsystem: Citrate cycle (TCA cycle)